Terpenoid backbone biosynthesis in Lacticaseibacillus saniviri JCM 17471 = DSM 24301
Subsystem of 1293598.4 (emmamglass/ProbioticsAndWomensHealth), a genome-scale metabolic model of Lacticaseibacillus saniviri JCM 17471 = DSM 24301. It holds 14 reactions and 13 genes.
The model file names no subsystems; reactions are grouped by the subsystem or pathway that their identifiers have in BiGG, VMH, KEGG or MetaCyc, so a group may be only a fragment of its pathway.
Identifiers like lro:LOCK900_1780 are KEGG genes, often of other species, which seem to stand in for this genome's matching genes.

- Mevalonic acid + 2 NAD + CoA ⇌ HMG-CoA + 2 NADH + 2 H+ in the cytosol. Hydroxymethylglutaryl-Coa Reductase (EC 1.1.1.88), encoded by lro:LOCK900_1780.
- 4--cytidine5-diphospho-2-C-methyl-D-erythritol + ATP ⇌ 2-phospho-4--cytidine5-diphospho-2-C-methyl-D-erythritol + ADP + H+ in the cytosol. Cdp-Me Kinase (EC 2.7.1.148), encoded by lrl:LC705_02577.
- 2-C-methyl-D-erythritol2-4-cyclodiphosphate + 2 H+ + 2 Reducedferredoxin ⇌ H2O + 1-Hydroxy-2-methyl-2-butenyl 4-diphosphate + 2 Oxidizedferredoxin in the cytosol. (E)-4-hydroxy-3-methylbut-2-en-1-yl-diphosphate:oxidized ferredoxin (EC 1.17.7.1), encoded by azz:DEW08_08080.
- 1-Hydroxy-2-methyl-2-butenyl 4-diphosphate + NADH + H+ → DMAPP + H2O + NAD in the cytosol. (E)-4-hydroxy-3-methylbut-2-en-1-yl diphosphate reductase (EC 1.17.1.2), encoded by sth:STH1670.
- Isopentenyldiphosphate ⇌ DMAPP in the cytosol. Isopentenylpyrophosphate Isomerase (EC 5.3.3.2), encoded by lca:LSEI_1493.
- Isopentenyldiphosphate + DMAPP → PPi + H+ + Geranyldiphosphate in the cytosol. (2E,6E)-farnesyl diphosphate synthetase (EC 2.5.1.1), encoded by lro:LOCK900_1623.
- Geranyldiphosphate + Isopentenyldiphosphate → PPi + H+ + Farnesyldiphosphate in the cytosol. (2E,6E)-farnesyl diphosphate synthase (EC 2.5.1.10), encoded by lro:LOCK900_1623.
- 4 Isopentenyldiphosphate + Farnesyldiphosphate → all-trans-Heptaprenyl diphosphate + 4 PPi + 4 H+ in the cytosol. Heppp Synthase (EC 2.5.1.30), encoded by lros:LROSL1_0955 or sth:STH903 or lca:LSEI_2299 or lca:LSEI_2171.
- Isopentenyldiphosphate + Farnesyldiphosphate → Geranylgeranyl diphosphate + PPi + H+ in the cytosol. Trans,Trans-Farnesyl-Diphosphate:Isopentenyl-Diphosphate Farnesyltranstransferase (EC 2.5.1.29), encoded by lro:LOCK900_1623.
- NADPH + H+ + 1-Hydroxy-2-methyl-2-butenyl 4-diphosphate → H2O + NADP + Isopentenyldiphosphate in the cytosol. (E)-4-hydroxy-3-methylbut-2-en-1-yl diphosphate reductase (EC 1.17.1.2), encoded by sth:STH1670.
- trans,trans,cis-Geranylgeranyl diphosphate + 7 Isopentenyldiphosphate → 7 PPi + 7 H+ + Bactoprenyl diphosphate in the cytosol. Di-Trans,Poly-Cis-Decaprenyl-Diphosphate:Isopentenyl-Diphosphate (EC 2.5.1.31), encoded by lca:LSEI_1582.
- ATP + Mevalonic acid ⇌ 5-phosphomevalonate + ADP + H+ in the cytosol. ATP:(R)-mevalonate 5-phosphotransferase (EC 2.7.1.36), no gene assigned.
- 5-phosphomevalonate + ATP + H+ ⇌ ADP + 5-diphosphomevalonate in the cytosol. Atp:(R)-5-Phosphomevalonate Phosphotransferase (EC 2.7.4.2), encoded by lcz:LCAZH_1072.
- 5-diphosphomevalonate + ATP → Isopentenyldiphosphate + ADP + Phosphate + CO2 in the cytosol. Atp:(R)-5-Diphosphomevalonate Carboxy-Lyase (Adding Atp; Isopentenyl-Diphosphate-Forming) (EC 4.1.1.33), encoded by lrh:LGG_01499.